Glycine and Serine Metabolism in an organism or community that the file does not name
Subsystem of CP045416 (sDiegoMart/coralme), a genome-scale metabolic model of an organism or community that the file does not name. It holds 6 reactions and 5 genes.
The model file names no subsystems; reactions are grouped by the subsystem or pathway that their identifiers have in BiGG, VMH, KEGG or MetaCyc, so a group may be only a fragment of its pathway.

reaction | equation | compartment | EC | gene rule | PMID
PGCD: Phosphoglycerate dehydrogenase | NAD+ + 3-Phospho-D-glycerate -> H+ + NADH + 3-Phosphohydroxypyruvate | cytosol | 1.1.1.95 | G_PA14_04110 [FIU84_01960] | -
PSP_L: Phosphoserine phosphatase (L-serine) | H2O + O-Phospho-L-serine -> Phosphate + L-Serine | cytosol | 3.1.3.3 | G_PA14_65560 [FIU84_19090] | -
GHMT2r: Glycine hydroxymethyltransferase, reversible | L-Serine + 5,6,7,8-Tetrahydrofolate <-> H2O + Glycine + 5,10-Methylenetetrahydrofolate | cytosol | 2.1.2.1 | G_PA14_60890 [FIU84_04390] or G_PA14_60890 [FIU84_04390] or G_PA14_60890 [FIU84_04390] | -
LSERDHr: L-serine dehydrogenase | NADP+ + L-Serine <-> H+ + NADPH + 2-Aminomalonate semialdehyde | cytosol | 1.1.1.276, 1.1.1.313 | G_PA14_64840 [FIU84_20890] | -
SERD_L: L-serine deaminase | L-Serine -> Ammonium + Pyruvate | cytosol | 4.3.1.15, 4.3.1.17, 4.3.1.19 | G_PA14_33030 [FIU84_17990] or G_PA14_33030 [FIU84_17990] | -
AHGDx: (S)-alpha-hydroxyglutarate dehydrogenase | NAD+ + (S)-2-Hydroxyglutarate <-> H+ + NADH + 2-Oxoglutarate | cytosol | 1.1.1.272, 1.1.1.399 | G_PA14_04110 [FIU84_01960] | -

Genes: G_PA14_60890, G_PA14_64840, G_PA14_04110, G_PA14_65560, G_PA14_33030